iCW773_gpr (tibbdc/ecCGL1), a genome-scale metabolic model of Corynebacterium glutamicum ATCC 13032: subsystems with one or two reactions
The model file names no subsystems; reactions are grouped by the subsystem or pathway that their identifiers have in BiGG, VMH, KEGG or MetaCyc, so a group may be only a fragment of its pathway.

Glycine, serine and threonine metabolism
1. betaine-aldehyde dehydrogenase, EC 1.2.1.8
   Betaine aldehyde + H2O + NAD+ → Glycine betaine + 2 H+ + NADH  (cytosol)
   Genes: cg0637

Alternate Carbon and Nitrogen source, Amines and Polyamines Metabolism
1. betaine-aldehyde dehydrogenase, EC 1.2.1.8
   Betaine aldehyde + H2O + NADP+ → Glycine betaine + 2 H+ + NADPH  (cytosol)
   Genes: cg0637

Butanoate metabolism
1. HCO3 equilibration reaction, EC 4.2.1.1
   CO2 + H2O ⇌ H+ + Bicarbonate  (cytosol)
   Genes: cg2954

Sulfur metabolism
1. sulfite reductase (NADPH2), EC 1.8.2.2
   5 H+ + 3 NADPH + Sulfite → 3 H2O + Hydrogen sulfide + 3 NADP+  (cytosol)
   Genes: cg3118 and cg3119

Fatty acid biosynthesis
1. Biotin carboxylase, EC 6.3.4.14, 6.4.1.1
   ATP + Holo-[carboxylase] + CO2 + H2O → ADP + carboxybiotin-carboxyl-carrier protein + 2 H+ + Phosphate  (cytosol)

Glyoxylate Metabolism
1. glycerate kinase, EC 2.7.1.31
   ATP + (R)-Glycerate → 3-Phospho-D-glycerate + ADP + H+  (cytosol)
   Genes: cg2283

Inositol phosphate metabolism
1. myo-inositol 1-phosphate synthase, EC 5.5.1.4
   D-Glucose 6-phosphate → 1D-myo-Inositol 3-phosphate  (cytosol)
   Genes: cg3323

Lipopolysaccharide Biosynthesis / Recycling
1. UDP-3-O-(3-hydroxymyristoyl)glucosamine acyltransferase, EC 2.3.1.119
   (R)-3-Hydroxytetradecanoyl-[acyl-carrier protein] + UDP-3-O-(3-hydroxytetradecanoyl)-D-glucosamine → acyl carrier protein + H+ + UDP-2,3-bis(3-hydroxytetradecanoyl)glucosamine  (cytosol)
   Genes: cg1578 or cg2472 or cg3050 or cg3163 or cg3200
2. UDP-N-acetylglucosamine acyltransferase, EC 2.3.1.129
   (R)-3-Hydroxytetradecanoyl-[acyl-carrier protein] + UDP-N-acetyl-D-glucosamine ⇌ acyl carrier protein + UDP-3-O-(3-hydroxytetradecanoyl)-N-acetylglucosamine  (cytosol)
   Genes: cg1578 or cg2472 or cg3050 or cg3163 or cg3200

Methylglyoxal Metabolism
1. hydroxyacylglutathione hydrolase, EC 3.1.2.6
   H2O + (R)-S-Lactoylglutathione → Reduced glutathione + H+ + D-Lactate  (cytosol)
   Genes: cg0071
2. lactoylglutathione lyase, EC 4.4.1.5
   Reduced glutathione + Methylglyoxal → (R)-S-Lactoylglutathione  (cytosol)
   Genes: cg1073

Murein Recycling
1. N-Acetyl-D-glucosamine(anhydrous)N-Acetylmuramyl-tetrapeptide amidase
   N-Acetyl-D-glucosamine(anhydrous)N-Acetylmuramyl-tetrapeptide + H2O → L-alanine-D-glutamate-meso-2,6-diaminoheptanedioate-D-alanine + N-Acetyl-D-glucosamine(anhydrous)N-Acetylmuramic acid  (cytosol)
   Genes: cg0789

Nucleotide Metabolism
1. adenylate kinase, EC 2.7.4.3
   ATP + dAMP ⇌ ADP + dADP  (cytosol)
   Genes: CGL_RS02805

Biomass and maintenance functions
1. nucleoside-triphosphatase (ATP), EC 3.6.1.15
   ATP + H2O → ADP + H+ + Phosphate  (cytosol)
2. ATP maintenance requirement, EC 3.6.1.15, 3.6.1.3, 3.6.1.5
   ATP + H2O → ADP + H+ + Phosphate  (cytosol)

ROS Detoxification
1. catalase, EC 1.11.1.6
   2 Hydrogen peroxide → 2 H2O + O2  (cytosol)
   Genes: cg0310 Closed in the default model.
2. superoxide dismutase, EC 1.15.1.1
   2 H+ + 2 Superoxide anion → Hydrogen peroxide + O2  (cytosol)
   Genes: cg3237 Closed in the default model.

Respiration
1. polyphosphate kinase, EC 2.7.4.1
   ATP + Phosphate ⇌ ADP + Diphosphate  (cytosol)